AGORA2 Staphylococcus aureus M1007: Tyrosine metabolism
Organism: Staphylococcus aureus M1007
3 reactions and 4 genes.

- Nicotinamide adenine dinucleotide + Prephenate => 3-(4-hydroxyphenyl)pyruvate + Carbon dioxide + Nicotinamide adenine dinucleotide - reduced in the cytosol. prephenate dehydrogenase (EC 1.3.1.12), encoded by 1158707.3.1946_15.peg.
- 2-Oxoglutarate + L-tyrosine <=> 3-(4-hydroxyphenyl)pyruvate + L-glutamate in the cytosol. Tyrosine Transaminase (EC 2.6.1.1, 2.6.1.5, 2.6.1.57, 2.6.1.9), encoded by 1158707.3.1288_17.peg or 1158707.3.2580_21.peg.
- Nicotinamide adenine dinucleotide phosphate + Prephenate => 3-(4-hydroxyphenyl)pyruvate + Carbon dioxide + Nicotinamide adenine dinucleotide phosphate - reduced in the cytosol. PrephenateNADP+ oxidoreductase(decarboxylating) (EC 1.3.1.13), encoded by U51_RS13665.